Growth in Saccharomyces cerevisiae S288C
Subsystem of The Consensus Genome-Scale Metabolic Model of Yeast (hongzhonglu/digital_cell_course), a genome-scale metabolic model of Saccharomyces cerevisiae S288C. It holds 9 reactions.

- lipid backbone + lipid chain => lipid in the cytoplasm. lipid pseudoreaction - merge, no gene assigned. PMID 18687109. pseudo-reaction part of the SLIMEr formalism (PR #112); units in mg/gDWh
- 55.3 ATP + 55.3 H2O + lipid + protein + carbohydrate + RNA + DNA + cofactor + ion => 55.3 ADP + biomass + 55.3 H+ + 55.3 phosphate in the cytoplasm. biomass pseudoreaction, no gene assigned.
- ATP + H2O => ADP + H+ + phosphate in the cytoplasm. non-growth associated maintenance reaction, no gene assigned.
- 0.527012 Ala-tRNA(Ala) + 0.184592 Arg-tRNA(Arg) + 0.11682 Asn-tRNA(Asn) + 0.341731 Asp-tRNA(Asp) + 0.00758126 Cys-tRNA(Cys) + 0.12107 Gln-tRNA(Gln) + 0.34667 Glu-tRNA(Glu) + 0.333575 Gly-tRNA(Gly) + 0.0761572 His-tRNA(His) + 0.22135 Ile-tRNA(Ile) + 0.340467 Leu-tRNA(Leu) + 0.328751 Lys-tRNA(Lys) + 0.0582379 Met-tRNA(Met) + 0.153808 Phe-tRNA(Phe) + 0.189187 Pro-tRNA(Pro) + 0.212964 Ser-tRNA(Ser) + 0.219857 Thr-tRNA(Thr) + 0.0326224 Trp-tRNA(Trp) + 0.117165 Tyr-tRNA(Tyr) + 0.30394 Val-tRNA(Val) => 0.527012 tRNA(Ala) + 0.184592 tRNA(Arg) + 0.11682 tRNA(Asn) + 0.341731 tRNA(Asp) + 0.00758126 tRNA(Cys) + 0.12107 tRNA(Gln) + 0.34667 tRNA(Glu) + 0.333575 tRNA(Gly) + 0.0761572 tRNA(His) + 0.22135 tRNA(Ile) + 0.340467 tRNA(Leu) + 0.328751 tRNA(Lys) + 0.0582379 tRNA(Met) + 0.153808 tRNA(Phe) + 0.189187 tRNA(Pro) + 0.212964 tRNA(Ser) + 0.219857 tRNA(Thr) + 0.0326224 tRNA(Trp) + 0.117165 tRNA(Tyr) + 0.30394 tRNA(Val) + protein in the cytoplasm. protein pseudoreaction, no gene assigned.
- 0.748515 (1->3)-beta-D-glucan [cell envelope] + 0.250092 (1->6)-beta-D-glucan [cell envelope] + 0.361415 glycogen [cytoplasm] + 0.71094 mannan [cytoplasm] + 0.138276 trehalose [cytoplasm] => carbohydrate [cytoplasm]. carbohydrate pseudoreaction, no gene assigned.
- 0.0445348 AMP + 0.0432762 CMP + 0.0445348 GMP + 0.0579921 UMP => RNA in the cytoplasm. RNA pseudoreaction, no gene assigned.
- 0.0036 dAMP + 0.0024 dCMP + 0.0024 dGMP + 0.0036 dTMP => DNA in the cytoplasm. DNA pseudoreaction, no gene assigned.
- 0.00019 CoA + 1e-05 FAD + 0.00265 NAD + 0.00015 NADH + 0.00057 NADP(+) + 0.0027 NADPH + 0.00099 riboflavin + 1.2e-06 TDP + 6.34e-05 THF + 1e-06 heme a => cofactor in the cytoplasm. cofactor pseudoreaction, no gene assigned. added for BiomassUpdate (PR #174)
- 3.04e-05 iron(2+) + 0.00363 potassium + 0.00397 sodium + 0.02 sulphate + 0.00129 chloride + 0.00273 Mn(2+) + 0.000748 Zn(2+) + 0.000217 Ca(2+) + 0.00124254 Mg(2+) + 0.000659 Cu2(+) => ion in the cytoplasm. ion pseudoreaction, no gene assigned. added for BiomassUpdate (PR #174)